Pathway: Amino sugar and nucleotide sugar metabolism - Helicobacter pylori India7
KEGG pathway hpn00520
Organism: Helicobacter pylori India7 (Prokaryotes > Bacteria > Campylobacterota > Helicobacter)
Projected from a reference pathway through KEGG orthologs, so not all of it need apply to this organism.
Class: Metabolism > Glycan biosynthesis and metabolism

## UDP-MurNAc biosynthesis, Fru-6P => UDP-MurNAc (module M00995, complete in this genome)
Step 1: D-Fructose 6-phosphate => D-Glucosamine 6-phosphate. L-Glutamine + D-Fructose 6-phosphate <=> L-Glutamate + D-Glucosamine 6-phosphate (R00768, EC 2.6.1.16). Catalysed by glutamine---fructose-6-phosphate transaminase (isomerizing): HPIN_07460.
Step 2: D-Glucosamine 6-phosphate <=> alpha-D-Glucosamine 1-phosphate. alpha-D-Glucosamine 1-phosphate <=> D-Glucosamine 6-phosphate (R02060, EC 5.4.2.10). Catalysed by phosphoglucosamine mutase: glmM (HPIN_00340).
Step 3: alpha-D-Glucosamine 1-phosphate => N-Acetyl-alpha-D-glucosamine 1-phosphate. Acetyl-CoA + alpha-D-Glucosamine 1-phosphate <=> CoA + N-Acetyl-alpha-D-glucosamine 1-phosphate (R05332, EC 2.3.1.157). Catalysed by bifunctional UDP-N-acetylglucosamine pyrophosphorylase / glucosamine-1-phosphate N-acetyltransferase: glmU (HPIN_03235).
Step 4: N-Acetyl-alpha-D-glucosamine 1-phosphate => UDP-N-acetyl-alpha-D-glucosamine. UTP + N-Acetyl-alpha-D-glucosamine 1-phosphate <=> Diphosphate + UDP-N-acetyl-alpha-D-glucosamine (R00416, EC 2.7.7.23). Catalysed by bifunctional UDP-N-acetylglucosamine pyrophosphorylase / glucosamine-1-phosphate N-acetyltransferase: glmU.
Step 5: UDP-N-acetyl-alpha-D-glucosamine => UDP-N-acetyl-3-(1-carboxyvinyl)-D-glucosamine. Phosphoenolpyruvate + UDP-N-acetyl-alpha-D-glucosamine <=> UDP-N-acetyl-3-(1-carboxyvinyl)-D-glucosamine + Orthophosphate (R00660, EC 2.5.1.7). Catalysed by UDP-N-acetylglucosamine 1-carboxyvinyltransferase: HPIN_03400.
Step 6: UDP-N-acetyl-3-(1-carboxyvinyl)-D-glucosamine => UDP-N-acetylmuramate. UDP-N-acetylmuramate + NAD+ <=> UDP-N-acetyl-3-(1-carboxyvinyl)-D-glucosamine + NADH + H+ (R03191, EC 1.3.1.98). Catalysed by UDP-N-acetylmuramate dehydrogenase: murB (HPIN_08055). Alternatively: UDP-N-acetylmuramate + NADP+ <=> UDP-N-acetyl-3-(1-carboxyvinyl)-D-glucosamine + NADPH + H+ (R03192, EC 1.3.1.98). Catalysed by UDP-N-acetylmuramate dehydrogenase: murB.

## UDP-Glc biosynthesis, Glc => UDP-Glc (module M00549, complete in this genome)
Step 1: alpha-D-Glucose => alpha-D-Glucose 6-phosphate. ATP + alpha-D-Glucose <=> ADP + alpha-D-Glucose 6-phosphate (R01786, EC 2.7.1.2). Catalysed by glucokinase: glk (HPIN_05440).
Step 2: alpha-D-Glucose 6-phosphate <=> D-Glucose 1-phosphate. D-Glucose 1-phosphate <=> alpha-D-Glucose 6-phosphate (R00959, EC 5.4.2.2). Catalysed by phosphomannomutase / phosphoglucomutase: HPIN_06730.
Step 3: D-Glucose 1-phosphate <=> UDP-glucose. UTP + D-Glucose 1-phosphate <=> Diphosphate + UDP-glucose (R00289, EC 2.7.7.9). Catalysed by UTP--glucose-1-phosphate uridylyltransferase: HPIN_03410.

## GDP-Man biosynthesis, Man => GDP-Man (module M01015, partly present)
Step 1: D-Mannose => D-Mannose 6-phosphate. Reaction R01326. No gene is listed for this step.
Step 2: D-Mannose 6-phosphate <=> D-Mannose 1-phosphate (R01818, EC 5.4.2.8). Catalysed by phosphomannomutase / phosphoglucomutase: HPIN_06730.
Step 3: D-Mannose 1-phosphate <=> GDP-mannose. GTP + D-Mannose 1-phosphate <=> Diphosphate + GDP-mannose (R00885, EC 2.7.7.13). Catalysed by mannose-1-phosphate guanylyltransferase: HPIN_00190.

## Further reactions
  UDP-glucose <=> UDP-alpha-D-galactose (R00291, EC 5.1.3.2). Catalysed by UDP-glucose 4-epimerase: HPIN_05395.
  alpha-D-Glucose 6-phosphate <=> beta-D-Fructose 6-phosphate (R02740, EC 5.3.1.9). Catalysed by glucose-6-phosphate isomerase: pgi (HPIN_05800).
  alpha-D-Glucose 6-phosphate <=> D-Fructose 6-phosphate (R13199, EC 5.3.1.9). Catalysed by glucose-6-phosphate isomerase: pgi.

## Compounds on the reference map, across all species
UDP-glucose; D-Glucose; UDP-N-acetyl-alpha-D-glucosamine; UDP-alpha-D-galactose; D-Fructose 6-phosphate; D-Fructose; GDP-mannose; D-Glucose 1-phosphate; N-Acetyl-D-glucosamine; D-Mannose; UDP-glucuronate; D-Xylose; UDP-D-xylose; D-Glucuronate; UDP-N-acetyl-D-galactosamine; D-Arabinose; L-Arabinose; alpha-D-Glucose; D-Mannose 6-phosphate; GDP-L-fucose; D-Glucosamine; D-Galacturonate; D-Glucosamine 6-phosphate; N-Acetyl-D-glucosamine 6-phosphate; GDP-glucose; alpha-D-Galactose 1-phosphate; Chitin; ADP-glucose; CDP-glucose; UDP-D-galacturonate; D-Mannose 1-phosphate; N-Acetyl-D-mannosamine; alpha-D-Glucose 6-phosphate; Pectin; Chitosan; dTDP-glucose; UDP-L-arabinose; GDP-D-mannuronate; alpha-D-Galactose; L-Fucose; UDP-N-acetylmuramate; N-Acetyl-D-galactosamine; UDP-N-acetyl-D-mannosamine; UDP-apiose; Chitobiose; D-Galactosamine; GDP-L-galactose; 1,4-beta-D-Xylan; Arabinan; N-Acetylmuramate; L-Fucose 1-phosphate; UDP-alpha-D-galactofuranose; alpha-D-Xylose 1-phosphate; beta-L-Arabinose 1-phosphate; 1-Phospho-alpha-D-galacturonate; N-Acetyl-D-mannosamine 6-phosphate; N-Acetyl-alpha-D-glucosamine 1-phosphate; UDP-N-acetyl-3-(1-carboxyvinyl)-D-glucosamine; D-Glucuronate 1-phosphate; D-Glucosaminide; alpha-D-Glucosamine 1-phosphate; N-Acetyl-D-galactosamine 6-phosphate; D-Galactosamine 6-phosphate; UDP-6-sulfoquinovose; GDP-L-gulose; alpha-D-Arabinopyranose 1-phosphate; N-Acetylmuramic acid 6-phosphate; GDP-D-arabinopyranose; N-Acetyl-alpha-D-galactosamine 1-phosphate; UDP-L-arabinofuranose; 1,6-Anhydro-N-acetyl-beta-muramate; N-Acetylmuramic acid alpha-1-phosphate; alpha-D-Galactosamine 1-phosphate

## Modules complete in this genome
  UDP-Glc biosynthesis, Glc => UDP-Glc (M00549)
  UDP-GlcNAc biosynthesis, prokaryotes, Fru-6P => UDP-GlcNAc (M00909)
  UDP-MurNAc biosynthesis, Fru-6P => UDP-MurNAc (M00995)

## Related pathways
  Glycolysis / Gluconeogenesis; Pentose and glucuronate interconversions; Fructose and mannose metabolism; Galactose metabolism; Starch and sucrose metabolism; Streptomycin biosynthesis; Lipopolysaccharide biosynthesis; Biosynthesis of various nucleotide sugars; Peptidoglycan biosynthesis
